Cardiolipin Biosynthesis CL(12:0/i-12:0/i-13:0/19:0) (SMP0267342)

Organism: Mus musculus
Category: Metabolite Pathway / Metabolic

Summary:
Cardiolipin (CL) is an important component of the inner mitochondrial membrane where it constitutes about 20% of the total lipid composition. It is essential for the optimal function of numerous enzymes that are involved in mitochondrial energy metabolism (Wikipedia). Cardiolipin biosynthesis occurs mainly in the mitochondria, but there also exists an alternative synthesis route for CDP-diacylglycerol that takes place in the endoplasmic reticulum. This second route may supplement this pathway. All membrane-localized enzymes are coloured dark green in the image. First, dihydroxyacetone phosphate (or glycerone phosphate) from glycolysis is used by the cytosolic enzyme glycerol-3-phosphate dehydrogenase [NAD(+)] to synthesize sn-glycerol 3-phosphate. Second, the mitochondrial outer membrane enzyme glycerol-3-phosphate acyltransferase esterifies an acyl-group to the sn-1 position of sn-glycerol 3-phosphate to form 1-acyl-sn-glycerol 3-phosphate (lysophosphatidic acid or LPA). Third, the enzyme 1-acyl-sn-glycerol-3-phosphate acyltransferase converts LPA into phosphatidic acid (PA or 1,2-diacyl-sn-glycerol 3-phosphate) by esterifying an acyl-group to the sn-2 position of the glycerol backbone. PA is then transferred to the inner mitochondrial membrane to continue cardiolipin synthesis. Fourth, magnesium-dependent phosphatidate cytidylyltransferase catalyzes the conversion of PA into CDP-diacylglycerol. Fifth, CDP-diacylglycerol--glycerol-3-phosphate 3-phosphatidyltransferase synthesizes phosphatidylglycerophosphate (PGP). Sixth, phosphatidylglycerophosphatase and protein-tyrosine phosphatase dephosphorylates PGP to form phosphatidylglycerol (PG). Last, cardiolipin synthase catalyzes the synthesis of cardiolipin by transferring a phosphatidyl group from a second CDP-diacylglycerol to PG. It requires a divalent metal cation cofactor.

References:
PMID 3027100, PMID 3755721, PMID 3015943, PMID 1721057, PMID 16682971, PMID 16141072